# Propanoate metabolism - Agrococcus sp. Marseille-Q4369
KEGG pathway agro00640
Organism: Agrococcus sp. Marseille-Q4369 (Prokaryotes > Bacteria > Actinomycetota > Agrococcus)
Projected from a reference pathway through KEGG orthologs, so not all of it need apply to this organism.
Class: Metabolism > Carbohydrate metabolism

[Reactions]
  Propanoyl-CoA <=> Propenoyl-CoA. Propanoyl-CoA + Oxygen <=> Propenoyl-CoA + Hydrogen peroxide (R12356, EC 1.3.3.6). Catalysed by acyl-CoA oxidase: JSQ78_07615.
  Propenoyl-CoA <=> 3-Hydroxypropionyl-CoA. 3-Hydroxypropionyl-CoA <=> Propenoyl-CoA + H2O (R03045, EC 4.2.1.17). Catalysed by enoyl-CoA hydratase: JSQ78_07810.
  3-Oxopropanoate => Acetyl-CoA. 3-Oxopropanoate + CoA + NAD+ <=> Acetyl-CoA + CO2 + NADH + H+ (R00705, EC 1.2.1.18, 1.2.1.27). Catalysed by malonate-semialdehyde dehydrogenase (acetylating) / methylmalonate-semialdehyde dehydrogenase: JSQ78_01310, JSQ78_08245.
  3-Oxopropanoate => Acetyl-CoA. 3-Oxopropanoate + CoA + NADP+ <=> Acetyl-CoA + CO2 + NADPH + H+ (R00706, EC 1.2.1.18). Catalysed by malonate-semialdehyde dehydrogenase (acetylating) / methylmalonate-semialdehyde dehydrogenase: JSQ78_01310, JSQ78_08245.
  Propanoyl-CoA => (S)-Methylmalonyl-CoA. ATP + Propanoyl-CoA + HCO3- <=> ADP + Orthophosphate + (S)-Methylmalonyl-CoA (R01859, EC 6.4.1.3). Catalysed by acetyl-CoA/propionyl-CoA/long-chain acyl-CoA carboxylase, biotin carboxylase, biotin carboxyl carrier protein: JSQ78_02425, JSQ78_12165; propionyl-CoA/long-chain acyl-CoA carboxylase carboxyl transferase subunit: JSQ78_12240.
  Oxaloacetate + Propanoyl-CoA <=> 2-Methylcitrate. 2-Methylcitrate + CoA <=> Propanoyl-CoA + Oxaloacetate + H2O (R00931, EC 2.3.3.5). Catalysed by 2-methylcitrate synthase: JSQ78_05650.
  2-Methylcitrate => (Z)-But-2-ene-1,2,3-tricarboxylate. 2-Methylcitrate <=> (Z)-But-2-ene-1,2,3-tricarboxylate + H2O (R04424, EC 4.2.1.79). Catalysed by 2-methylcitrate dehydratase: JSQ78_05695.
  (Z)-But-2-ene-1,2,3-tricarboxylate <=> (2S,3R)-3-Hydroxybutane-1,2,3-tricarboxylate. (2S,3R)-3-Hydroxybutane-1,2,3-tricarboxylate <=> (Z)-But-2-ene-1,2,3-tricarboxylate + H2O (R04425, EC 4.2.1.99). Catalysed by aconitate hydratase A / 2-methylisocitrate dehydratase: acnA (JSQ78_01905).
  (2S,3R)-3-Hydroxybutane-1,2,3-tricarboxylate <=> Succinate. (2S,3R)-3-Hydroxybutane-1,2,3-tricarboxylate <=> Pyruvate + Succinate (R00409, EC 4.1.3.30). Catalysed by isocitrate/methylisocitrate lyase: aceA (JSQ78_00675); methylisocitrate lyase: prpB (JSQ78_05690).
  Propanoyl-CoA <=> Propionyladenylate. Propionyladenylate + CoA <=> AMP + Propanoyl-CoA (R00926, EC 6.2.1.1). Catalysed by acetyl-CoA synthetase: acs (JSQ78_11860).
  Propionyladenylate <=> Propanoate. ATP + Propanoate <=> Diphosphate + Propionyladenylate (R01354, EC 6.2.1.1). Catalysed by acetyl-CoA synthetase: acs.
  Propanoyl phosphate <=> Propanoyl-CoA. Propanoyl-CoA + Orthophosphate <=> Propanoyl phosphate + CoA (R00921, EC 2.3.1.8). Catalysed by phosphate acetyltransferase: pta (JSQ78_11770).
  Thiamin diphosphate + 2-Oxobutanoate => 2-(alpha-Hydroxypropyl)thiamine diphosphate. 2-Oxobutanoate + Thiamin diphosphate <=> 2-(alpha-Hydroxypropyl)thiamine diphosphate + CO2 (R10996, EC 1.2.4.4). Catalysed by 2-oxoisovalerate dehydrogenase E1 component subunit alpha: JSQ78_03330, JSQ78_08785; 2-oxoisovalerate dehydrogenase E1 component subunit beta: JSQ78_03325, JSQ78_08780.
  2-(alpha-Hydroxypropyl)thiamine diphosphate + Enzyme N6-(lipoyl)lysine <=> Enzyme N6-(S-propyldihydrolipoyl)lysine + Thiamin diphosphate (R10997, EC 1.2.4.4). Catalysed by 2-oxoisovalerate dehydrogenase E1 component subunit alpha: JSQ78_03330, JSQ78_08785; 2-oxoisovalerate dehydrogenase E1 component subunit beta: JSQ78_03325, JSQ78_08780.
  Enzyme N6-(S-propyldihydrolipoyl)lysine => Enzyme N6-(dihydrolipoyl)lysine + Propanoyl-CoA. Propanoyl-CoA + Enzyme N6-(dihydrolipoyl)lysine <=> CoA + Enzyme N6-(S-propyldihydrolipoyl)lysine (R10998, EC 2.3.1.168). Catalysed by 2-oxoisovalerate dehydrogenase E2 component (dihydrolipoyl transacylase): JSQ78_03320, JSQ78_08775.
  Enzyme N6-(dihydrolipoyl)lysine => Enzyme N6-(lipoyl)lysine. Enzyme N6-(dihydrolipoyl)lysine + NAD+ <=> Enzyme N6-(lipoyl)lysine + NADH + H+ (R07618, EC 1.8.1.4). Catalysed by dihydrolipoyl dehydrogenase: lpdA (JSQ78_01800).
  Propanoate <=> Propanoyl phosphate. ATP + Propanoate <=> ADP + Propanoyl phosphate (R01353, EC 2.7.2.1). Catalysed by acetate kinase: JSQ78_11775.
  beta-Alanine <=> 3-Oxopropanoate. beta-Alanine + 2-Oxoglutarate <=> 3-Oxopropanoate + L-Glutamate (R00908, EC 2.6.1.19). Catalysed by 4-aminobutyrate aminotransferase / (S)-3-amino-2-methylpropionate transaminase / 5-aminovalerate transaminase: JSQ78_04770.
  Acetyl-CoA => Malonyl-CoA. ATP + Acetyl-CoA + HCO3- <=> ADP + Orthophosphate + Malonyl-CoA (R00742, EC 6.4.1.2). Catalysed by acetyl-CoA/propionyl-CoA/long-chain acyl-CoA carboxylase, biotin carboxylase, biotin carboxyl carrier protein: JSQ78_02425, JSQ78_12165.
  (S)-Methylmalonate semialdehyde => Propanoyl-CoA. (S)-Methylmalonate semialdehyde + CoA + NAD+ <=> Propanoyl-CoA + CO2 + NADH + H+ (R00935, EC 1.2.1.27). Catalysed by malonate-semialdehyde dehydrogenase (acetylating) / methylmalonate-semialdehyde dehydrogenase: JSQ78_01310, JSQ78_08245.
  Succinate <=> Succinyl-CoA. ATP + Succinate + CoA <=> ADP + Orthophosphate + Succinyl-CoA (R00405, EC 6.2.1.5). Catalysed by succinyl-CoA synthetase alpha subunit: sucD (JSQ78_06625); succinyl-CoA synthetase beta subunit: sucC (JSQ78_06630).
  2-Hydroxybutanoic acid <=> 2-Oxobutanoate. 2-Hydroxybutanoic acid + NAD+ <=> 2-Oxobutanoate + NADH + H+ (R01000, EC 1.1.1.27). Catalysed by L-lactate dehydrogenase: JSQ78_12200.

[Modules complete in this genome]
  Methylcitrate cycle (M00982)
